One subsystem of Lactobacillus crustorum strain LMG 23699 (Tjmoutinho/Lactobacillus), a genome-scale metabolic model of Companilactobacillus crustorum: 6 reactions and 5 genes.
The model file names no subsystems; reactions are grouped by the subsystem or pathway that their identifiers have in BiGG, VMH, KEGG or MetaCyc, so a group may be only a fragment of its pathway.

1. ATP:thiamine diphosphotransferase, EC 2.7.6.2
   ATP + Thiamin <=> AMP + TPP + H+  (cytosol)
   Genes: 392416_._3_._peg_._872

2. ATP:thiamin-phosphate phosphotransferase, EC 2.7.4.16
   ATP + H+ + Thiamine phosphate <=> ADP + TPP  (cytosol)
   Genes: 392416_._3_._peg_._1928

3. Thiamin hydrolase, EC 3.5.99.2
   H2O + Thiamin => H+ + Toxopyrimidine + 4-Methyl-5--2-hydroxyethyl-thiazole  (cytosol)
   Genes: 392416_._3_._peg_._2148

4. ATP:4-amino-5-hydroxymethyl-2-methylpyrimidine 5-phosphotransferase, EC 2.7.1.49
   ATP + Toxopyrimidine <=> ADP + H+ + 4-Amino-5-phosphomethyl-2-methylpyrimidine  (cytosol)
   Genes: 392416_._3_._peg_._2171

5. ATP:4-amino-2-methyl-5-phosphomethylpyrimidine phosphotransferase, EC 2.7.4.7
   ATP + H+ + 4-Amino-5-phosphomethyl-2-methylpyrimidine <=> ADP + 4-Amino-2-methyl-5-diphosphomethylpyrimidine  (cytosol)
   Genes: 392416_._3_._peg_._2171

6. 1-Deoxy-D-xylulose-5-phosphate pyruvate-lyase (carboxylating), EC 2.2.1.7
   Pyruvate + H+ + Glyceraldehyde3-phosphate => CO2 + 1-deoxy-D-xylulose5-phosphate  (cytosol)
   Genes: 392416_._3_._peg_._2147

Subsystem: Thiamine metabolism